One subsystem of Model Exported from COBRA Toolbox (emilpaulitz/PCM), a genome-scale metabolic model of an organism or community that the file does not name: 12 reactions and 8 genes.

1. 5-methyltetrahydropteroyltri-L-glutamate:L-selenohomocysteine Se-methyltransferase
   5-Methyltetrahydropteroyltri-L-glutamate + Selenohomocysteine -> Tetrahydropteroyltri-L-glutamate + L-Selenomethionine  (chloroplast)
   Genes: ATAre_2_5G28340

2. hydrogen selenide:NADP+ oxidoreductase, EC 1.8.1.9
   3 NADPH + 5 H+, proton + Selenite -> 3 H2O, water + 3 NADP+ + Hydrogen selenide  (chloroplast)
   Genes: ATAre_2_2G40470

3. Hydrogen-sulfide:ferredoxin oxidoreductase, EC 1.8.7.1
   3 H2O, water + 6 Oxidized ferredoxin + Hydrogen selenide -> 8 H+, proton + 6 Reduced ferredoxin + Selenite  (chloroplast)
   Genes: ATAre_2_5G13440

4. L-selenocysteine selenide-lyase (L-alanine-forming), EC 4.4.1.16
   NADH + H+, proton + L-Selenocysteine -> L-Alanine + Hydrogen selenide + NAD+  (chloroplast)
   Genes: ATAre_2_1G17280

5. L-selenocysteine selenide-lyase (L-alanine-forming) (reversible), EC 4.4.1.16
   L-Alanine + Hydrogen selenide + NAD+ -> NADH + H+, proton + L-Selenocysteine  (chloroplast)
   Genes: ATAre_2_1G17280

6. Hydrogen-sulfide:ferredoxin oxidoreductase (reversible), EC 1.8.7.1
   8 H+, proton + 6 Reduced ferredoxin + Selenite -> 3 H2O, water + 6 Oxidized ferredoxin + Hydrogen selenide  (chloroplast)
   Genes: ATAre_2_5G13440

7. methaneselenol:NADP+ oxidoreductase (reversible)
   2 H2O, water + 2 NADP+ + Methaneselenol -> 2 NADPH + 2 H+, proton + Methylselenic acid  (chloroplast)
   Genes: ATAre_2_2G40470

8. ATP:selenate adenylyltransferase
   Adenosine 5-triphosphate + H+, proton + Selenate -> Diphosphate, Pyrophosphate + Adenylyl selenate  (chloroplast)
   Genes: ATAre_2_3G32020
   Note: Imported from aragem model, gpr from Uniprot

9. ATP:selenate adenylyltransferase
   Adenosine 5-triphosphate + H+, proton + Selenate -> Diphosphate, Pyrophosphate + Adenylyl selenate  (chloroplast)
   Genes: ATAre_2_4G21900
   Note: Imported from aragem model, gpr from Uniprot

10. ATP:selenate adenylyltransferase
   Adenosine 5-triphosphate + H+, proton + Selenate -> Diphosphate, Pyrophosphate + Adenylyl selenate  (chloroplast)
   Genes: ATAre_2_5G42580
   Note: Imported from aragem model, gpr from Uniprot

11. methaneselenol:NADP+ oxidoreductase
   2 NADPH + 2 H+, proton + Methylselenic acid -> 2 H2O, water + 2 NADP+ + Methaneselenol  (chloroplast)
   Genes: ATAre_2_2G40470

12. O3-Acetyl-L-serine acetate-lyase (adding hydrogen sulfide), EC 2.5.1.47
   O-Acetyl-L-serine + Hydrogen selenide -> Acetate + H+, proton + L-Selenocysteine  (chloroplast)
   Genes: ATAre_2_2G42570

Subsystem: Selenocompound metabolism